One subsystem of AGORA2 Salmonella enterica subsp enterica serovar Enteritidis str 607308 16, a genome-scale metabolic model of Salmonella enterica subsp enterica serovar Enteritidis str 607308 16, version 2.01: 36 reactions and 28 genes.

reaction | equation | compartment | EC | gene rule | PMID
Cobinamide adenyltransferase | ATP + Cobinamide + proton <-> Adenosyl cobinamide + triphosphate(5-) | cytosol | 2.5.1.17 | SEEE0816_RS26510 | -
Adenosyl cobinamide kinase | Adenosyl cobinamide + ATP -> Adenosyl cobinamide phosphate + ADP + proton | cytosol | 2.7.1.156 | SEEE0816_RS43785 | -
Adenosyl cobinamide phosphate guanyltransferase | Adenosyl cobinamide phosphate + GTP + proton -> Adenosine-GDP-cobinamide + Diphosphate | cytosol | 2.7.1.156 | 887068.3.4157_35.peg | -
Adenosylcobalamin 5-phosphate synthase | Adenosine-GDP-cobinamide + N1-(alpha-D-ribosyl)-5,6-dimethylbenzimidazole -> Adenosylcobalamin + GMP + proton | cytosol | 3.1.3.73 | 887068.3.4156_37.peg | -
Adenosyl cobinamide kinase (GTP) | Adenosyl cobinamide + GTP -> Adenosyl cobinamide phosphate + GDP + proton | cytosol | 2.7.1.156 | SEEE0816_RS43785 | -
NADH cobIIalamin oxidoreductase | 2 Cob(I)alamin + proton + Nicotinamide adenine dinucleotide <-> 2 Cob(II)alamin + Nicotinamide adenine dinucleotide - reduced | cytosol | 1.16.1.4 | SEEE0816_RS43955 | -
precorrin-3B C17-methyltransferase | S-Adenosyl-L-methionine + cobalt-precorrin 3 -> S-Adenosyl-L-homocysteine + cobalt-precorrin 4 | cytosol | 2.1.1.131 | 887068.3.4166_9.peg or 887068.3.4167_9.peg | -
S adenosyl L methionine precorrin 1 C methyltransferase | S-Adenosyl-L-methionine + Precorrin 1 <-> S-Adenosyl-L-homocysteine + dihydrosirohydrochlorin | cytosol | - | SEEE0816_RS41105 | -
S adenosyl L methionine uroporphyrinogen III C methyltransferase | S-Adenosyl-L-methionine + Uroporphyrinogen III <-> S-Adenosyl-L-homocysteine + proton + Precorrin 1 | cytosol | - | SEEE0816_RS41105 | -
precorrin-2 C20-methyltransferase | S-Adenosyl-L-methionine + dihydrosirohydrochlorin -> S-Adenosyl-L-homocysteine + proton + Precorrin 3 A | cytosol | 2.1.1.130 | 887068.3.4163.peg | -
sirohydrochlorin dehydrogenase (NAD) | dihydrosirohydrochlorin + Nicotinamide adenine dinucleotide -> proton + Nicotinamide adenine dinucleotide - reduced + sirohydrochlorin | cytosol | 1.3.1.76, 2.1.1.107 | 887068.3.3588_1_2.peg or 887068.3.3588_1_2.peg | -
sirohydrochlorin cobaltochelatase, irreversible | Co2+ + sirohydrochlorin -> cobalt-precorrin 2 + proton | cytosol | 4.99.1.3 | 887068.3.4164_3.peg | -
sirohydrochlorin ferrochelatase | Fe2+ + sirohydrochlorin -> 3 proton + Siroheme | cytosol | 2.1.1.107, 1.3.1.76, 4.99.1.4 | SEEE0816_RS41105 or SEEE0816_RS43820 | -
precorrin-4 C11-methyltransferase | S-Adenosyl-L-methionine + cobalt-precorrin 4 -> S-Adenosyl-L-homocysteine + cobalt-precorrin 5 + proton | cytosol | 2.1.1.133 | - | -
precorrin-5 C1-methyltransferase | S-Adenosyl-L-methionine + cobalt-precorrin 5 + Water -> Acetaldehyde + S-Adenosyl-L-homocysteine + cobalt-precorrin 6 + proton | cytosol | 2.1.1.- | - | -
precorrin-6A reductase | cobalt-precorrin 6 + proton + Nicotinamide adenine dinucleotide phosphate - reduced -> cobalt-dihydro-precorrin 6 + Nicotinamide adenine dinucleotide phosphate | cytosol | 1.3.1.54 | 887068.3.4165_15.peg | -
precorrin-6Y C5,15-methyltransferase (decarboxylating) | 2 S-Adenosyl-L-methionine + cobalt-dihydro-precorrin 6 -> 2 S-Adenosyl-L-homocysteine + Carbon dioxide + cobalt-precorrin 8 + proton | cytosol | 2.1.1.132 | 887068.3.4170_21.peg | -
precorrin-8X methylmutase | cobalt-precorrin 8 <-> Cobyrinate | cytosol | 5.4.1.2 | 887068.3.4172_24.peg | -
Cob(II)yrinate a,c-diamide synthase (glutamine-hydrolysing) | 2 ATP + Cobyrinate + 2 L-glutamine + Water -> 2 ADP + Cob(II)yrinate a,c diamide + 2 L-glutamate + proton + Diphosphate | cytosol | 6.3.1.- | 887068.3.4174_27.peg | -
cob(II)yrinic acid a,c-diamide reductase | 2 Cob(II)yrinate a,c diamide + Nicotinamide adenine dinucleotide - reduced -> 2 Cob(I)yrinate a,c diamide + proton + Nicotinamide adenine dinucleotide | cytosol | 1.16.8.1 | - | -
cob(I)yrinic acid a,c-diamide adenosyltransferase | ATP + Cob(I)yrinate a,c diamide + proton -> Adenosyl cobyrinate diamide + triphosphate(5-) | cytosol | 2.5.1.17 | 887068.3.415_31.peg or 887068.3.4189_31.peg | -
adenosylcobyric acid synthase (glutamine-hydrolysing) | Adenosyl cobyrinate diamide + 4 ATP + 4 L-glutamine + 4 Water -> adenosyl-cobyric acid + 4 ADP + 4 L-glutamate + 4 proton + 4 hydrogenphosphate | cytosol | 6.3.5.10 | 887068.3.4158.peg | -
adenosylcobinamide-phosphate synthase | adenosyl-cobyric acid + 1-Aminopropan-2-ol + ATP -> Adenosyl cobinamide + ADP + proton + hydrogenphosphate | cytosol | 6.3.1.10 | 887068.3.2646.peg or 887068.3.4157_35.peg | -
adenosylcobinamide-phosphate synthase | adenosyl-cobyric acid + D-1-Aminopropan-2-ol O-phosphate + ATP -> Adenosyl cobinamide phosphate + ADP + proton + hydrogenphosphate | cytosol | 6.3.1.10 | 887068.3.4173_33.peg | -
Precorrin-5 C1-methyltransferase, step 2 | S-Adenosyl-L-methionine + Cobalt-precorrin-5b -> S-Adenosyl-L-homocysteine + cobalt-precorrin 6 | cytosol | - | 887068.3.4171_13.peg | -
Oxygen Independent coproporphyrinogen-III oxidase | 2 S-Adenosyl-L-methionine + Coproporphyrinogen III -> 2 Carbon dioxide + 2 5-Deoxyadenosine + 2 L-methionine + Protoporphyrinogen IX | cytosol | 1.3.99.22 | SEEE0816_RS28690 | -
protoporphyrinogen oxidase (anaerobic) | 3 Fumarate + Protoporphyrinogen IX -> Protoporphyrin + 3 Succinate | cytosol | 1.3.3.4 | SEEE0816_RS27440 | -
L threonine kinase | ATP + L-threonine -> ADP + proton + L-Threonine O-3-phosphate | cytosol | 2.7.1.177 | - | -
threonine-phosphate decarboxylase | proton + L-Threonine O-3-phosphate -> D-1-Aminopropan-2-ol O-phosphate + Carbon dioxide | cytosol | 4.1.1.81 | 887068.3.2215.peg | -
precorrin-3B C17-methyltransferase | S-Adenosyl-L-methionine + Precorrin 3B -> S-Adenosyl-L-homocysteine + 3 proton + Precorrin 4 | cytosol | 2.1.1.131 | 887068.3.4166_9.peg or 887068.3.4167_9.peg | -
precorrin-4 C11-methyltransferase | S-Adenosyl-L-methionine + Precorrin 4 -> S-Adenosyl-L-homocysteine + proton + Precorrin 5 | cytosol | 2.1.1.133 | 887068.3.4168.peg | -
precorrin-6A reductase | proton + Nicotinamide adenine dinucleotide phosphate - reduced + Precorrin 6A -> Nicotinamide adenine dinucleotide phosphate + Precorrin 6B | cytosol | 1.3.1.54 | 887068.3.4165_15.peg | -
precorrin-6Y C5,15-methyltransferase (decarboxylating) | 2 S-Adenosyl-L-methionine + Precorrin 6B -> 2 S-Adenosyl-L-homocysteine + Carbon dioxide + 2 proton + Precorrin 8 | cytosol | 2.1.1.132 | 887068.3.4169_17.peg | -
precorrin-8X methylmutase | proton + Precorrin 8 -> Hydrogenobyrinate | cytosol | 5.4.1.2 | 887068.3.4172_24.peg | -
Hydrogenobyrinate  <=> Hydrogenobyrinate a,c diamide | 2 ATP + 2 L-glutamine + Water + Hydrogenobyrinate -> 2 ADP + 2 L-glutamate + proton + Hydrogenobyrinate a,c diamide + Diphosphate | cytosol | 6.3.5.9, 6.3.5.11 | 887068.3.4174_27.peg | -
alpha-ribazole 5-phosphate phosphatase | N1-(5-Phospho-alpha-D-ribosyl)-5,6-dimethylbenzimidazole + Water -> hydrogenphosphate + N1-(alpha-D-ribosyl)-5,6-dimethylbenzimidazole | cytosol | 3.1.3.- | SEEE0816_RS34860 | -

Genes: 887068.3.4157_35.peg, 887068.3.2646.peg, 887068.3.4173_33.peg, 887068.3.4158.peg, SEEE0816_RS43785, 887068.3.4156_37.peg, SEEE0816_RS26510, SEEE0816_RS43955, 887068.3.4166_9.peg, 887068.3.4167_9.peg, 887068.3.4171_13.peg, 887068.3.4170_21.peg, 887068.3.4165_15.peg, 887068.3.4172_24.peg, SEEE0816_RS28690, 887068.3.415_31.peg, 887068.3.4189_31.peg, 887068.3.4174_27.peg, SEEE0816_RS41105, 887068.3.4168.peg, 887068.3.4163.peg, 887068.3.4169_17.peg, SEEE0816_RS27440, SEEE0816_RS34860, 887068.3.4164_3.peg, 887068.3.3588_1_2.peg, SEEE0816_RS43820, 887068.3.2215.peg

Subsystem: Vitamin B12 metabolism